One subsystem of 35790.36 (emmamglass/Bacterial_Pathogens_GENRE_Database), a genome-scale metabolic model of Rickettsia japonica: 6 reactions and 8 genes.
The model file names no subsystems; reactions are grouped by the subsystem or pathway that their identifiers have in BiGG, VMH, KEGG or MetaCyc, so a group may be only a fragment of its pathway.
The model names genes by KEGG entries, such as dex:HWD60_13890. These are probably homologs, not this organism's own genes.

1. 2,3-Dehydroadipyl-Coa Hydratase, EC 4.2.1.17
   (3S)-3-Hydroxyadipyl-CoA ⇌ 5-Carboxy-2-pentenoyl-CoA + H2O  (cytosol)
   Genes: dex:HWD60_13890 or rfe:RF_0890 or ram:MCE_04950

2. Phenylalanine Transaminase, EC 2.6.1.1, 2.6.1.5, 2.6.1.57
   Phenylpyruvate + L-Glutamate ⇌ L-Phenylalanine + 2-Oxoglutarate  (cytosol)
   Genes: rja:RJP_0091 or mdv:C5Q96_00430

3. 3-Hydroxyadipyl-Coa Dehydrogenase, EC 1.1.1.157, 1.1.1.35
   NAD + (3S)-3-Hydroxyadipyl-CoA ⇌ 3-Oxoadipyl-CoA + NADH + H+  (cytosol)
   Genes: rfe:RF_0890 or ram:MCE_04950

4. 2-phenylacetamide amidohydrolase, EC 3.5.1.4
   2-Phenylacetamide + H2O + H+ ⇌ PACT + NH3  (cytosol)
   Genes: lagg:B0E33_10030 or vei:Veis_0353

5. trans-feruloyl-CoA hydro-lyase, EC 4.2.1.101
   Feruloyl-CoA + H2O ⇌ 4-Hydroxy-3-methoxyphenyl-beta-hydroxypropionyl-CoA  (cytosol)
   Genes: rsv:Rsl_444

6. 3-Hydroxy-3-(4-Hydroxy-3-Methoxyphenyl)Propionyl-Coa:Vanillin Lyase (Acetyl-Coa-Forming), EC 4.1.2.41
   4-Hydroxy-3-methoxyphenyl-beta-hydroxypropionyl-CoA ⇌ Acetyl-CoA + Vanillin  (cytosol)
   Genes: rsv:Rsl_444

Genes: dex:HWD60_13890, rfe:RF_0890, ram:MCE_04950, rja:RJP_0091, mdv:C5Q96_00430, lagg:B0E33_10030, vei:Veis_0353, rsv:Rsl_444

Subsystem: Phenylalanine metabolism